# Fatty acid metabolism - Rosa chinensis (China rose)
KEGG pathway rcn01212
Organism: Rosa chinensis (China rose) (Eukaryotes > Plants > Eudicots > Rose family)
The steps and any description are KEGG's general ones. This genome's genes are matched to them by orthology.
Class: Pathway map

Fatty acid biosynthesis, elongation (module M00083, complete in this genome):
1) Acetyl-[acyl-carrier protein] + Malonyl-[acyl-carrier protein] => Acetoacetyl-[acp]. Acetyl-[acyl-carrier protein] + Malonyl-[acyl-carrier protein] <=> Acetoacetyl-[acp] + CO2 + Acyl-carrier protein (R04355, EC 2.3.1.179). Catalysed by 3-oxoacyl-[acyl-carrier-protein] synthase II: 112164459, 112175223, 112186499, 112187554, 112188743.
2) Acetoacetyl-[acp] => (3R)-3-Hydroxybutanoyl-[acyl-carrier protein]. (3R)-3-Hydroxybutanoyl-[acyl-carrier protein] + NADP+ <=> Acetoacetyl-[acp] + NADPH + H+ (R04533, EC 1.1.1.100). Catalysed by 3-oxoacyl-[acyl-carrier protein] reductase: 112178751, 112193424, 112195967.
3) (3R)-3-Hydroxybutanoyl-[acyl-carrier protein] => But-2-enoyl-[acyl-carrier protein]. (3R)-3-Hydroxybutanoyl-[acyl-carrier protein] <=> But-2-enoyl-[acyl-carrier protein] + H2O (R04428, EC 4.2.1.59). Catalysed by 3-hydroxyacyl-[acyl-carrier-protein] dehydratase: 112180576, 112183927.
4) But-2-enoyl-[acyl-carrier protein] => Butyryl-[acp]. Butyryl-[acp] + NAD+ <=> But-2-enoyl-[acyl-carrier protein] + NADH + H+ (R04429, EC 1.3.1.9). Catalysed by enoyl-[acyl-carrier protein] reductase I: 112165883, 112191350. Alternatively: Butyryl-[acp] + NADP+ <=> But-2-enoyl-[acyl-carrier protein] + NADPH + H+ (R04430, EC 1.3.1.10, 1.3.1.-). Catalysed by enoyl-[acyl-carrier protein] reductase I: 112165883, 112191350; mitochondrial enoyl-[acyl-carrier protein] reductase / trans-2-enoyl-CoA reductase: 112165367.
5) Butyryl-[acp] + Malonyl-[acyl-carrier protein] => 3-Oxohexanoyl-[acp]. Butyryl-[acp] + Malonyl-[acyl-carrier protein] <=> 3-Oxohexanoyl-[acp] + CO2 + Acyl-carrier protein (R04952, EC 2.3.1.179). Catalysed by 3-oxoacyl-[acyl-carrier-protein] synthase II: 112164459, 112175223, 112186499, 112187554, 112188743.
6) 3-Oxohexanoyl-[acp] => (3R)-3-Hydroxyhexanoyl-[acyl-carrier protein]. (3R)-3-Hydroxyhexanoyl-[acyl-carrier protein] + NADP+ <=> 3-Oxohexanoyl-[acp] + NADPH + H+ (R04953, EC 1.1.1.100). Catalysed by 3-oxoacyl-[acyl-carrier protein] reductase: 112178751, 112193424, 112195967.
7) (3R)-3-Hydroxyhexanoyl-[acyl-carrier protein] => trans-Hex-2-enoyl-[acp]. (3R)-3-Hydroxyhexanoyl-[acyl-carrier protein] <=> trans-Hex-2-enoyl-[acp] + H2O (R04954, EC 4.2.1.59). Catalysed by 3-hydroxyacyl-[acyl-carrier-protein] dehydratase: 112180576, 112183927.
8) trans-Hex-2-enoyl-[acp] => Hexanoyl-[acp]. Hexanoyl-[acp] + NAD+ <=> trans-Hex-2-enoyl-[acp] + NADH + H+ (R04955, EC 1.3.1.9). Catalysed by enoyl-[acyl-carrier protein] reductase I: 112165883, 112191350. Alternatively: Hexanoyl-[acp] + NADP+ <=> trans-Hex-2-enoyl-[acp] + NADPH + H+ (R04956, EC 1.3.1.10, 1.3.1.-). Catalysed by enoyl-[acyl-carrier protein] reductase I: 112165883, 112191350; mitochondrial enoyl-[acyl-carrier protein] reductase / trans-2-enoyl-CoA reductase: 112165367.
9) Hexanoyl-[acp] + Malonyl-[acyl-carrier protein] => 3-Oxooctanoyl-[acp]. Hexanoyl-[acp] + Malonyl-[acyl-carrier protein] <=> 3-Oxooctanoyl-[acp] + CO2 + Acyl-carrier protein (R04957, EC 2.3.1.179). Catalysed by 3-oxoacyl-[acyl-carrier-protein] synthase II: 112164459, 112175223, 112186499, 112187554, 112188743.
10) 3-Oxooctanoyl-[acp] => (3R)-3-Hydroxyoctanoyl-[acyl-carrier protein]. (3R)-3-Hydroxyoctanoyl-[acyl-carrier protein] + NADP+ <=> 3-Oxooctanoyl-[acp] + NADPH + H+ (R04536, EC 1.1.1.100). Catalysed by 3-oxoacyl-[acyl-carrier protein] reductase: 112178751, 112193424, 112195967.
11) (3R)-3-Hydroxyoctanoyl-[acyl-carrier protein] => trans-Oct-2-enoyl-[acp]. (3R)-3-Hydroxyoctanoyl-[acyl-carrier protein] <=> trans-Oct-2-enoyl-[acp] + H2O (R04537, EC 4.2.1.59). Catalysed by 3-hydroxyacyl-[acyl-carrier-protein] dehydratase: 112180576, 112183927.
12) trans-Oct-2-enoyl-[acp] => Octanoyl-[acp]. Octanoyl-[acp] + NAD+ <=> trans-Oct-2-enoyl-[acp] + NADH + H+ (R04958, EC 1.3.1.9). Catalysed by enoyl-[acyl-carrier protein] reductase I: 112165883, 112191350. Alternatively: Octanoyl-[acp] + NADP+ <=> trans-Oct-2-enoyl-[acp] + NADPH + H+ (R04959, EC 1.3.1.10, 1.3.1.-). Catalysed by enoyl-[acyl-carrier protein] reductase I: 112165883, 112191350; mitochondrial enoyl-[acyl-carrier protein] reductase / trans-2-enoyl-CoA reductase: 112165367.
13) Octanoyl-[acp] + Malonyl-[acyl-carrier protein] => 3-Oxodecanoyl-[acp]. Octanoyl-[acp] + Malonyl-[acyl-carrier protein] <=> 3-Oxodecanoyl-[acp] + CO2 + Acyl-carrier protein (R04960, EC 2.3.1.179). Catalysed by 3-oxoacyl-[acyl-carrier-protein] synthase II: 112164459, 112175223, 112186499, 112187554, 112188743.
14) 3-Oxodecanoyl-[acp] => (3R)-3-Hydroxydecanoyl-[acyl-carrier protein]. (3R)-3-Hydroxydecanoyl-[acyl-carrier protein] + NADP+ <=> 3-Oxodecanoyl-[acp] + NADPH (R04534, EC 1.1.1.100). Catalysed by 3-oxoacyl-[acyl-carrier protein] reductase: 112178751, 112193424, 112195967.
15) (3R)-3-Hydroxydecanoyl-[acyl-carrier protein] => trans-Dec-2-enoyl-[acp]. (3R)-3-Hydroxydecanoyl-[acyl-carrier protein] <=> trans-Dec-2-enoyl-[acp] + H2O (R04535, EC 4.2.1.59). Catalysed by 3-hydroxyacyl-[acyl-carrier-protein] dehydratase: 112180576, 112183927.
16) trans-Dec-2-enoyl-[acp] => Decanoyl-[acp]. Decanoyl-[acp] + NAD+ <=> trans-Dec-2-enoyl-[acp] + NADH + H+ (R04961, EC 1.3.1.9). Catalysed by enoyl-[acyl-carrier protein] reductase I: 112165883, 112191350. Alternatively: Decanoyl-[acp] + NADP+ <=> trans-Dec-2-enoyl-[acp] + NADPH + H+ (R04962, EC 1.3.1.10, 1.3.1.-). Catalysed by enoyl-[acyl-carrier protein] reductase I: 112165883, 112191350; mitochondrial enoyl-[acyl-carrier protein] reductase / trans-2-enoyl-CoA reductase: 112165367.
17) Decanoyl-[acp] + Malonyl-[acyl-carrier protein] => 3-Oxododecanoyl-[acp]. Decanoyl-[acp] + Malonyl-[acyl-carrier protein] <=> 3-Oxododecanoyl-[acp] + CO2 + Acyl-carrier protein (R04963, EC 2.3.1.179). Catalysed by 3-oxoacyl-[acyl-carrier-protein] synthase II: 112164459, 112175223, 112186499, 112187554, 112188743.
18) 3-Oxododecanoyl-[acp] => (3R)-3-Hydroxydodecanoyl-[acyl-carrier protein]. (3R)-3-Hydroxydodecanoyl-[acyl-carrier protein] + NADP+ <=> 3-Oxododecanoyl-[acp] + NADPH + H+ (R04964, EC 1.1.1.100). Catalysed by 3-oxoacyl-[acyl-carrier protein] reductase: 112178751, 112193424, 112195967.
19) (3R)-3-Hydroxydodecanoyl-[acyl-carrier protein] => trans-Dodec-2-enoyl-[acp]. (3R)-3-Hydroxydodecanoyl-[acyl-carrier protein] <=> trans-Dodec-2-enoyl-[acp] + H2O (R04965, EC 4.2.1.59). Catalysed by 3-hydroxyacyl-[acyl-carrier-protein] dehydratase: 112180576, 112183927.
20) trans-Dodec-2-enoyl-[acp] => Dodecanoyl-[acyl-carrier protein]. Dodecanoyl-[acyl-carrier protein] + NAD+ <=> trans-Dodec-2-enoyl-[acp] + NADH + H+ (R04724, EC 1.3.1.9). Catalysed by enoyl-[acyl-carrier protein] reductase I: 112165883, 112191350. Alternatively: Dodecanoyl-[acyl-carrier protein] + NADP+ <=> trans-Dodec-2-enoyl-[acp] + NADPH + H+ (R04725, EC 1.3.1.10, 1.3.1.-). Catalysed by enoyl-[acyl-carrier protein] reductase I: 112165883, 112191350; mitochondrial enoyl-[acyl-carrier protein] reductase / trans-2-enoyl-CoA reductase: 112165367.
21) Dodecanoyl-[acyl-carrier protein] + Malonyl-[acyl-carrier protein] => 3-Oxotetradecanoyl-[acp]. Dodecanoyl-[acyl-carrier protein] + Malonyl-[acyl-carrier protein] <=> 3-Oxotetradecanoyl-[acp] + CO2 + Acyl-carrier protein (R04726, EC 2.3.1.179). Catalysed by 3-oxoacyl-[acyl-carrier-protein] synthase II: 112164459, 112175223, 112186499, 112187554, 112188743.
22) 3-Oxotetradecanoyl-[acp] => (3R)-3-Hydroxytetradecanoyl-[acyl-carrier protein]. (3R)-3-Hydroxytetradecanoyl-[acyl-carrier protein] + NADP+ <=> 3-Oxotetradecanoyl-[acp] + NADPH + H+ (R04566, EC 1.1.1.100). Catalysed by 3-oxoacyl-[acyl-carrier protein] reductase: 112178751, 112193424, 112195967.
23) (3R)-3-Hydroxytetradecanoyl-[acyl-carrier protein] => trans-Tetradec-2-enoyl-[acp]. (3R)-3-Hydroxytetradecanoyl-[acyl-carrier protein] <=> trans-Tetradec-2-enoyl-[acp] + H2O (R04568, EC 4.2.1.59). Catalysed by 3-hydroxyacyl-[acyl-carrier-protein] dehydratase: 112180576, 112183927.
24) trans-Tetradec-2-enoyl-[acp] => Tetradecanoyl-[acp]. Tetradecanoyl-[acp] + NAD+ <=> trans-Tetradec-2-enoyl-[acp] + NADH + H+ (R04966, EC 1.3.1.9). Catalysed by enoyl-[acyl-carrier protein] reductase I: 112165883, 112191350. Alternatively: Tetradecanoyl-[acp] + NADP+ <=> trans-Tetradec-2-enoyl-[acp] + NADPH + H+ (R04967, EC 1.3.1.10, 1.3.1.-). Catalysed by enoyl-[acyl-carrier protein] reductase I: 112165883, 112191350; mitochondrial enoyl-[acyl-carrier protein] reductase / trans-2-enoyl-CoA reductase: 112165367.
25) Tetradecanoyl-[acp] + Malonyl-[acyl-carrier protein] => 3-Oxohexadecanoyl-[acp]. Tetradecanoyl-[acp] + Malonyl-[acyl-carrier protein] <=> 3-Oxohexadecanoyl-[acp] + CO2 + Acyl-carrier protein (R04968, EC 2.3.1.179). Catalysed by 3-oxoacyl-[acyl-carrier-protein] synthase II: 112164459, 112175223, 112186499, 112187554, 112188743.
26) 3-Oxohexadecanoyl-[acp] => (3R)-3-Hydroxypalmitoyl-[acyl-carrier protein]. (3R)-3-Hydroxypalmitoyl-[acyl-carrier protein] + NADP+ <=> 3-Oxohexadecanoyl-[acp] + NADPH + H+ (R04543, EC 1.1.1.100). Catalysed by 3-oxoacyl-[acyl-carrier protein] reductase: 112178751, 112193424, 112195967.
27) (3R)-3-Hydroxypalmitoyl-[acyl-carrier protein] => trans-Hexadec-2-enoyl-[acp]. (3R)-3-Hydroxypalmitoyl-[acyl-carrier protein] <=> trans-Hexadec-2-enoyl-[acp] + H2O (R04544, EC 4.2.1.59). Catalysed by 3-hydroxyacyl-[acyl-carrier-protein] dehydratase: 112180576, 112183927.
28) trans-Hexadec-2-enoyl-[acp] => Hexadecanoyl-[acp]. Hexadecanoyl-[acp] + NAD+ <=> trans-Hexadec-2-enoyl-[acp] + NADH + H+ (R04969, EC 1.3.1.9). Catalysed by enoyl-[acyl-carrier protein] reductase I: 112165883, 112191350. Alternatively: Hexadecanoyl-[acp] + NADP+ <=> trans-Hexadec-2-enoyl-[acp] + NADPH + H+ (R04970, EC 1.3.1.10, 1.3.1.-). Catalysed by enoyl-[acyl-carrier protein] reductase I: 112165883, 112191350; mitochondrial enoyl-[acyl-carrier protein] reductase / trans-2-enoyl-CoA reductase: 112165367.

beta-Oxidation (module M00087, complete in this genome):
1) Palmitoyl-CoA => trans-Hexadec-2-enoyl-CoA. Palmitoyl-CoA + FAD <=> trans-Hexadec-2-enoyl-CoA + FADH2 (R01279, EC 1.3.3.6, 1.3.8.7). Catalysed by acyl-CoA oxidase: 112178797, 112186191, 112187633, 112191485, 112192298, 112195067; acyl-CoA dehydrogenase: 112197393.
2) trans-Hexadec-2-enoyl-CoA <=> (S)-3-Hydroxyhexadecanoyl-CoA. (S)-3-Hydroxyhexadecanoyl-CoA <=> trans-Hexadec-2-enoyl-CoA + H2O (R04738, EC 4.2.1.17). Catalysed by enoyl-CoA hydratase: 112200446; enoyl-CoA hydratase/3-hydroxyacyl-CoA dehydrogenase: 112184573, 112198295.
3) (S)-3-Hydroxyhexadecanoyl-CoA <=> 3-Oxopalmitoyl-CoA. (S)-3-Hydroxyhexadecanoyl-CoA + NAD+ <=> 3-Oxopalmitoyl-CoA + NADH + H+ (R04737, EC 1.1.1.211, 1.1.1.35). Catalysed by enoyl-CoA hydratase/3-hydroxyacyl-CoA dehydrogenase: 112184573, 112198295.
4) 3-Oxopalmitoyl-CoA <=> Tetradecanoyl-CoA + Acetyl-CoA. Tetradecanoyl-CoA + Acetyl-CoA <=> CoA + 3-Oxopalmitoyl-CoA (R03991, EC 2.3.1.16). Catalysed by acetyl-CoA acyltransferase 1: 112172686, 112200615.
5) Tetradecanoyl-CoA => trans-Tetradec-2-enoyl-CoA. Tetradecanoyl-CoA + FAD <=> trans-Tetradec-2-enoyl-CoA + FADH2 (R03990, EC 1.3.3.6, 1.3.8.7). Catalysed by acyl-CoA oxidase: 112178797, 112186191, 112187633, 112191485, 112192298, 112195067; acyl-CoA dehydrogenase: 112197393.
6) trans-Tetradec-2-enoyl-CoA <=> (S)-3-Hydroxytetradecanoyl-CoA. (S)-3-Hydroxytetradecanoyl-CoA <=> trans-Tetradec-2-enoyl-CoA + H2O (R04740, EC 4.2.1.17). Catalysed by enoyl-CoA hydratase: 112200446; enoyl-CoA hydratase/3-hydroxyacyl-CoA dehydrogenase: 112184573, 112198295.
7) (S)-3-Hydroxytetradecanoyl-CoA <=> 3-Oxotetradecanoyl-CoA. (S)-3-Hydroxytetradecanoyl-CoA + NAD+ <=> 3-Oxotetradecanoyl-CoA + NADH (R04739, EC 1.1.1.211, 1.1.1.35). Catalysed by enoyl-CoA hydratase/3-hydroxyacyl-CoA dehydrogenase: 112184573, 112198295.
8) 3-Oxotetradecanoyl-CoA <=> Lauroyl-CoA + Acetyl-CoA. Lauroyl-CoA + Acetyl-CoA <=> CoA + 3-Oxotetradecanoyl-CoA (R03858, EC 2.3.1.16). Catalysed by acetyl-CoA acyltransferase 1: 112172686, 112200615.
9) Lauroyl-CoA => 2-trans-Dodecenoyl-CoA. Lauroyl-CoA + FAD <=> 2-trans-Dodecenoyl-CoA + FADH2 (R03857, EC 1.3.3.6, 1.3.8.7). Catalysed by acyl-CoA oxidase: 112178797, 112186191, 112187633, 112191485, 112192298, 112195067; acyl-CoA dehydrogenase: 112197393.
10) 2-trans-Dodecenoyl-CoA <=> (S)-3-Hydroxydodecanoyl-CoA. (S)-3-Hydroxydodecanoyl-CoA <=> 2-trans-Dodecenoyl-CoA + H2O (R04170, EC 4.2.1.17). Catalysed by enoyl-CoA hydratase: 112200446; enoyl-CoA hydratase/3-hydroxyacyl-CoA dehydrogenase: 112184573, 112198295.
11) (S)-3-Hydroxydodecanoyl-CoA <=> 3-Oxododecanoyl-CoA. (S)-3-Hydroxydodecanoyl-CoA + NAD+ <=> 3-Oxododecanoyl-CoA + NADH + H+ (R04741, EC 1.1.1.211, 1.1.1.35). Catalysed by enoyl-CoA hydratase/3-hydroxyacyl-CoA dehydrogenase: 112184573, 112198295.
12) 3-Oxododecanoyl-CoA <=> Decanoyl-CoA + Acetyl-CoA. Decanoyl-CoA + Acetyl-CoA <=> CoA + 3-Oxododecanoyl-CoA (R04742, EC 2.3.1.16). Catalysed by acetyl-CoA acyltransferase 1: 112172686, 112200615.
13) Decanoyl-CoA => trans-Dec-2-enoyl-CoA. Decanoyl-CoA + FAD <=> trans-Dec-2-enoyl-CoA + FADH2 (R04754, EC 1.3.3.6, 1.3.8.7). Catalysed by acyl-CoA oxidase: 112178797, 112186191, 112187633, 112191485, 112192298, 112195067; acyl-CoA dehydrogenase: 112197393.
14) trans-Dec-2-enoyl-CoA <=> (S)-Hydroxydecanoyl-CoA. (S)-Hydroxydecanoyl-CoA <=> trans-Dec-2-enoyl-CoA + H2O (R04744, EC 4.2.1.17). Catalysed by enoyl-CoA hydratase: 112200446; enoyl-CoA hydratase/3-hydroxyacyl-CoA dehydrogenase: 112184573, 112198295.
15) (S)-Hydroxydecanoyl-CoA <=> 3-Oxodecanoyl-CoA. (S)-Hydroxydecanoyl-CoA + NAD+ <=> 3-Oxodecanoyl-CoA + NADH + H+ (R04743, EC 1.1.1.211, 1.1.1.35). Catalysed by enoyl-CoA hydratase/3-hydroxyacyl-CoA dehydrogenase: 112184573, 112198295.
16) 3-Oxodecanoyl-CoA <=> Octanoyl-CoA + Acetyl-CoA. Octanoyl-CoA + Acetyl-CoA <=> CoA + 3-Oxodecanoyl-CoA (R03778, EC 2.3.1.16). Catalysed by acetyl-CoA acyltransferase 1: 112172686, 112200615.
17) Octanoyl-CoA => trans-Oct-2-enoyl-CoA. Octanoyl-CoA + FAD <=> trans-Oct-2-enoyl-CoA + FADH2 (R03777, EC 1.3.3.6, 1.3.8.7). Catalysed by acyl-CoA oxidase: 112178797, 112186191, 112187633, 112191485, 112192298, 112195067; acyl-CoA dehydrogenase: 112197393.
18) trans-Oct-2-enoyl-CoA <=> (S)-3-Hydroxyoctanoyl-CoA. (S)-3-Hydroxyoctanoyl-CoA <=> trans-Oct-2-enoyl-CoA + H2O (R04746, EC 4.2.1.17). Catalysed by enoyl-CoA hydratase: 112200446; enoyl-CoA hydratase/3-hydroxyacyl-CoA dehydrogenase: 112184573, 112198295.
19) (S)-3-Hydroxyoctanoyl-CoA <=> 3-Oxooctanoyl-CoA. (S)-3-Hydroxyoctanoyl-CoA + NAD+ <=> 3-Oxooctanoyl-CoA + NADH + H+ (R04745, EC 1.1.1.211, 1.1.1.35). Catalysed by enoyl-CoA hydratase/3-hydroxyacyl-CoA dehydrogenase: 112184573, 112198295.
20) 3-Oxooctanoyl-CoA <=> Hexanoyl-CoA + Acetyl-CoA. Hexanoyl-CoA + Acetyl-CoA <=> CoA + 3-Oxooctanoyl-CoA (R04747, EC 2.3.1.16). Catalysed by acetyl-CoA acyltransferase 1: 112172686, 112200615.
21) Hexanoyl-CoA => trans-Hex-2-enoyl-CoA. Hexanoyl-CoA + FAD <=> trans-Hex-2-enoyl-CoA + FADH2 (R04751, EC 1.3.3.6, 1.3.8.7). Catalysed by acyl-CoA oxidase: 112178797, 112186191, 112187633, 112191485, 112192298, 112195067; acyl-CoA dehydrogenase: 112197393.
22) trans-Hex-2-enoyl-CoA <=> (S)-Hydroxyhexanoyl-CoA. (S)-Hydroxyhexanoyl-CoA <=> trans-Hex-2-enoyl-CoA + H2O (R04749, EC 4.2.1.17). Catalysed by enoyl-CoA hydratase: 112200446; enoyl-CoA hydratase/3-hydroxyacyl-CoA dehydrogenase: 112184573, 112198295.
23) (S)-Hydroxyhexanoyl-CoA <=> 3-Oxohexanoyl-CoA. (S)-Hydroxyhexanoyl-CoA + NAD+ <=> 3-Oxohexanoyl-CoA + NADH + H+ (R04748, EC 1.1.1.211, 1.1.1.35). Catalysed by enoyl-CoA hydratase/3-hydroxyacyl-CoA dehydrogenase: 112184573, 112198295.
24) 3-Oxohexanoyl-CoA <=> Butanoyl-CoA + Acetyl-CoA. Acetyl-CoA + Butanoyl-CoA <=> CoA + 3-Oxohexanoyl-CoA (R01177, EC 2.3.1.16, 2.3.1.9). Catalysed by acetyl-CoA C-acetyltransferase: 112164587, 112189280; acetyl-CoA acyltransferase 1: 112172686, 112200615.
25) Butanoyl-CoA <=> Crotonoyl-CoA. Butanoyl-CoA + FAD <=> FADH2 + Crotonoyl-CoA (R01175, EC 1.3.3.6, 1.3.8.7). Catalysed by acyl-CoA oxidase: 112178797, 112186191, 112187633, 112191485, 112192298, 112195067; acyl-CoA dehydrogenase: 112197393.
26) Crotonoyl-CoA <=> (S)-3-Hydroxybutanoyl-CoA. (S)-3-Hydroxybutanoyl-CoA <=> Crotonoyl-CoA + H2O (R03026, EC 4.2.1.17). Catalysed by enoyl-CoA hydratase: 112200446; enoyl-CoA hydratase/3-hydroxyacyl-CoA dehydrogenase: 112184573, 112198295.
27) (S)-3-Hydroxybutanoyl-CoA <=> Acetoacetyl-CoA. (S)-3-Hydroxybutanoyl-CoA + NAD+ <=> Acetoacetyl-CoA + NADH + H+ (R01975, EC 1.1.1.35). Catalysed by enoyl-CoA hydratase/3-hydroxyacyl-CoA dehydrogenase: 112184573, 112198295.
28) Acetoacetyl-CoA <=> Acetyl-CoA. 2 Acetyl-CoA <=> CoA + Acetoacetyl-CoA (R00238, EC 2.3.1.16, 2.3.1.9). Catalysed by acetyl-CoA C-acetyltransferase: 112164587, 112189280; acetyl-CoA acyltransferase 1: 112172686, 112200615.

Fatty acid biosynthesis, initiation (module M00082, complete in this genome):
1) Acetyl-CoA => Malonyl-CoA. ATP + Acetyl-CoA + HCO3- <=> ADP + Orthophosphate + Malonyl-CoA (R00742, EC 6.4.1.2). Catalysed by acetyl-CoA carboxylase, biotin carboxylase subunit: 112199879; acetyl-CoA carboxylase carboxyl transferase subunit alpha: 112181469, 112192353; acetyl-CoA carboxylase biotin carboxyl carrier protein: 112189992; acetyl-CoA carboxylase / biotin carboxylase 1: 112176553.
2) Malonyl-CoA => Malonyl-[acyl-carrier protein]. Malonyl-CoA + Acyl-carrier protein <=> CoA + Malonyl-[acyl-carrier protein] (R01626, EC 2.3.1.39). Catalysed by [acyl-carrier-protein] S-malonyltransferase: 112165188.
3) From the substrate of step 1: Acetyl-CoA => Acetyl-[acyl-carrier protein]. Reaction R01624. No gene is listed for this step.
4) Acetyl-[acyl-carrier protein] + Malonyl-[acyl-carrier protein] => Acetoacetyl-[acp]. Reaction R04355 (112164459, 112175223, 112186499, 112187554, 112188743), as in step 1 of module M00083.
  Alternative to steps 3-4: Acetyl-CoA + Malonyl-[acyl-carrier protein] => Acetoacetyl-[acp]. Acetyl-CoA + Malonyl-[acyl-carrier protein] <=> Acetoacetyl-[acp] + CoA + CO2 (R10707, EC 2.3.1.180). Catalysed by 3-oxoacyl-[acyl-carrier-protein] synthase III: 112176532.

beta-Oxidation, peroxisome, VLCFA (module M00861, partly present):
1) (6Z,9Z,12Z,15Z,18Z,21Z)-Tetracosahexaenoyl-CoA => (2E,6Z,9Z,12Z,15Z,18Z,21Z)-Tetracosaheptaenoyl-CoA. (6Z,9Z,12Z,15Z,18Z,21Z)-Tetracosahexaenoyl-CoA + Oxygen <=> (2E,6Z,9Z,12Z,15Z,18Z,21Z)-Tetracosaheptaenoyl-CoA + Hydrogen peroxide (R07934, EC 1.3.3.6). Catalysed by acyl-CoA oxidase: 112178797, 112186191, 112187633, 112191485, 112192298, 112195067.
2) (2E,6Z,9Z,12Z,15Z,18Z,21Z)-Tetracosaheptaenoyl-CoA => (3R,6Z,9Z,12Z,15Z,18Z,21Z)-3-Hydroxytetracosahexaenoyl-CoA. Reaction R07935. No gene is listed for this step.
3) (3R,6Z,9Z,12Z,15Z,18Z,21Z)-3-Hydroxytetracosahexaenoyl-CoA => (6Z,9Z,12Z,15Z,18Z,21Z)-3-Oxotetracosahexaenoyl-CoA. Reaction R07936. No gene is listed for this step.
4) (6Z,9Z,12Z,15Z,18Z,21Z)-3-Oxotetracosahexaenoyl-CoA => (4Z,7Z,10Z,13Z,16Z,19Z)-Docosahexaenoyl-CoA. (4Z,7Z,10Z,13Z,16Z,19Z)-Docosahexaenoyl-CoA + Acetyl-CoA <=> CoA + (6Z,9Z,12Z,15Z,18Z,21Z)-3-Oxotetracosahexaenoyl-CoA (R07937, EC 2.3.1.16). Catalysed by acetyl-CoA acyltransferase 1: 112172686, 112200615.
5) New starting compound: (6Z,9Z,12Z,15Z,18Z)-Tetracosapentaenoyl-CoA => (2E,6Z,9Z,12Z,15Z,18Z)-Tetracosahexaenoyl-CoA. (6Z,9Z,12Z,15Z,18Z)-Tetracosapentaenoyl-CoA + Oxygen <=> (2E,6Z,9Z,12Z,15Z,18Z)-Tetracosahexaenoyl-CoA + Hydrogen peroxide (R07950, EC 1.3.3.6). Catalysed by acyl-CoA oxidase: 112178797, 112186191, 112187633, 112191485, 112192298, 112195067.
6) (2E,6Z,9Z,12Z,15Z,18Z)-Tetracosahexaenoyl-CoA => (3R,6Z,9Z,12Z,15Z,18Z)-3-Hydroxytetracosapentaenoyl-CoA. Reaction R07951. No gene is listed for this step.
7) (3R,6Z,9Z,12Z,15Z,18Z)-3-Hydroxytetracosapentaenoyl-CoA => (6Z,9Z,12Z,15Z,18Z)-3-Oxotetracosapentaenoyl-CoA. Reaction R07952. No gene is listed for this step.
8) (6Z,9Z,12Z,15Z,18Z)-3-Oxotetracosapentaenoyl-CoA => (4Z,7Z,10Z,13Z,16Z)-Docosapentaenoyl-CoA. (4Z,7Z,10Z,13Z,16Z)-Docosapentaenoyl-CoA + Acetyl-CoA <=> CoA + (6Z,9Z,12Z,15Z,18Z)-3-Oxotetracosapentaenoyl-CoA (R07953, EC 2.3.1.16). Catalysed by acetyl-CoA acyltransferase 1: 112172686, 112200615.

Further reactions:
  trans-Hex-2-enoyl-CoA => Hexanoyl-CoA. trans-Hex-2-enoyl-CoA + NADPH + H+ <=> Hexanoyl-CoA + NADP+ (R06985, EC 1.3.1.38). Catalysed by mitochondrial enoyl-[acyl-carrier protein] reductase / trans-2-enoyl-CoA reductase: 112165367.
  trans-Oct-2-enoyl-CoA => Octanoyl-CoA. Octanoyl-CoA + NADP+ <=> trans-Oct-2-enoyl-CoA + NADPH + H+ (R03776, EC 1.3.1.38). Catalysed by mitochondrial enoyl-[acyl-carrier protein] reductase / trans-2-enoyl-CoA reductase: 112165367.
  trans-Dec-2-enoyl-CoA => Decanoyl-CoA. Decanoyl-CoA + NADP+ <=> trans-Dec-2-enoyl-CoA + NADPH + H+ (R04753, EC 1.3.1.38). Catalysed by mitochondrial enoyl-[acyl-carrier protein] reductase / trans-2-enoyl-CoA reductase: 112165367.
  2-trans-Dodecenoyl-CoA => Lauroyl-CoA. Lauroyl-CoA + NADP+ <=> 2-trans-Dodecenoyl-CoA + NADPH + H+ (R03856, EC 1.3.1.38). Catalysed by mitochondrial enoyl-[acyl-carrier protein] reductase / trans-2-enoyl-CoA reductase: 112165367.
  trans-Tetradec-2-enoyl-CoA => Tetradecanoyl-CoA. Tetradecanoyl-CoA + NADP+ <=> trans-Tetradec-2-enoyl-CoA + NADPH + H+ (R03989, EC 1.3.1.38). Catalysed by mitochondrial enoyl-[acyl-carrier protein] reductase / trans-2-enoyl-CoA reductase: 112165367.
  trans-Hexadec-2-enoyl-CoA => Palmitoyl-CoA. Palmitoyl-CoA + NADP+ <=> trans-Hexadec-2-enoyl-CoA + NADPH + H+ (R01278, EC 1.3.1.38). Catalysed by mitochondrial enoyl-[acyl-carrier protein] reductase / trans-2-enoyl-CoA reductase: 112165367.
  Hexadecanoic acid => Palmitoyl-CoA. ATP + Hexadecanoic acid + CoA <=> AMP + Palmitoyl-CoA + Diphosphate (R01280, EC 6.2.1.3). Catalysed by long-chain-fatty-acid---CoA ligase: 112169814, 112169817, 112172583, 112176978, 112186068, 112186082, 112193643, 112193790, 112194919, 112196817, 112197149, 112197401, 112197812.
  Hexadecanoyl-[acp] => Hexadecanoic acid. Hexadecanoyl-[acp] + H2O <=> Acyl-carrier protein + Hexadecanoic acid (R01706, EC 3.1.2.14). Catalysed by fatty acyl-ACP thioesterase B: 112180142, 112187492.
  Hexadecanoyl-[acp] => 3-Oxostearoyl-[acp]. Hexadecanoyl-[acp] + Malonyl-[acyl-carrier protein] <=> 3-Oxostearoyl-[acp] + Acyl-carrier protein + CO2 (R07762, EC 2.3.1.179). Catalysed by 3-oxoacyl-[acyl-carrier-protein] synthase II: 112164459, 112175223, 112186499, 112187554, 112188743.
  3-Oxostearoyl-[acp] => (3R)-3-Hydroxyoctadecanoyl-[acyl-carrier protein]. 3-Oxostearoyl-[acp] + NADPH + H+ <=> (3R)-3-Hydroxyoctadecanoyl-[acyl-carrier protein] + NADP+ (R07763, EC 1.1.1.100). Catalysed by 3-oxoacyl-[acyl-carrier protein] reductase: 112178751, 112193424, 112195967.
  (3R)-3-Hydroxyoctadecanoyl-[acyl-carrier protein] => (2E)-Octadecenoyl-[acp]. (3R)-3-Hydroxyoctadecanoyl-[acyl-carrier protein] <=> (2E)-Octadecenoyl-[acp] + H2O (R07764, EC 2.3.1.-, 4.2.1.-). Catalysed by 3-hydroxyacyl-[acyl-carrier-protein] dehydratase: 112180576, 112183927.
  (2E)-Octadecenoyl-[acp] => Octadecanoyl-[acyl-carrier protein]. (2E)-Octadecenoyl-[acp] + NADH + H+ <=> Octadecanoyl-[acyl-carrier protein] + NAD+ (R07765, EC 1.3.1.9). Catalysed by enoyl-[acyl-carrier protein] reductase I: 112165883, 112191350.
  Links Octadecanoyl-[acyl-carrier protein] and Oleoyl-[acyl-carrier protein]. Octadecanoyl-[acyl-carrier protein] + 2 Reduced ferredoxin + Oxygen + 2 H+ <=> Oleoyl-[acyl-carrier protein] + 2 Oxidized ferredoxin + 2 H2O (R03370, EC 1.14.19.2). Catalysed by acyl-[acyl-carrier protein] desaturase: 112172827, 112190233, 112191292, 112197825.
  Palmitoyl-CoA => Hexadecanoic acid. Palmitoyl-CoA + H2O <=> CoA + Hexadecanoic acid (R01274, EC 3.1.2.22). Catalysed by palmitoyl-protein thioesterase: 112174044, 112175277.
  3-Oxostearoyl-CoA => 3-Hydroxyoctadecanoyl-CoA. 3-Oxostearoyl-CoA + NADPH + H+ <=> 3-Hydroxyoctadecanoyl-CoA + NADP+ (R07759, EC 1.1.1.330). Catalysed by 17beta-estradiol 17-dehydrogenase / very-long-chain 3-oxoacyl-CoA reductase: 112195714, 112196301, 112196555, 112196616, 112197840, 112200172, 112200235, 112200261, 112200459.
  3-Hydroxyoctadecanoyl-CoA => (2E)-Octadecenoyl-CoA. 3-Hydroxyoctadecanoyl-CoA <=> (2E)-Octadecenoyl-CoA + H2O (R07760, EC 4.2.1.134). Catalysed by very-long-chain (3R)-3-hydroxyacyl-CoA dehydratase: 112190403, 112202859.
  (2E)-Octadecenoyl-CoA => Stearoyl-CoA. (2E)-Octadecenoyl-CoA + NADPH + H+ <=> Stearoyl-CoA + NADP+ (R07761, EC 1.3.1.93). Catalysed by very-long-chain enoyl-CoA reductase: 112182703.
  Links Oleoyl-CoA and Linoleoyl-CoA. Oleoyl-CoA + 2 Ferrocytochrome b5 + Oxygen + 2 H+ <=> Linoleoyl-CoA + 2 Ferricytochrome b5 + 2 H2O (R11043, EC 1.14.19.6). Catalysed by omega-6 fatty acid desaturase / acyl-lipid omega-6 desaturase (Delta-12 desaturase): 112194753, 112201466.
  Malonate => Malonyl-CoA. ATP + Malonate + CoA <=> AMP + Diphosphate + Malonyl-CoA (R12300, EC 6.2.1.76, 6.2.1.-). Catalysed by malonyl-CoA/methylmalonyl-CoA synthetase: 112187693.

Modules complete in this genome:
  beta-Oxidation, acyl-CoA synthesis (M00086)
  Fatty acid elongation in endoplasmic reticulum (M00415)
  Fatty acid biosynthesis, initiation (M00082)
  Fatty acid biosynthesis, elongation (M00083)
  beta-Oxidation (M00087)
